Tryptophan metabolism in an organism or community that the file does not name
Subsystem of input (galaxyproject/tools-iuc), a genome-scale metabolic model of an organism or community that the file does not name. It holds 3 reactions.
The model file names no subsystems; reactions are grouped by the subsystem or pathway that their identifiers have in BiGG, VMH, KEGG or MetaCyc, so a group may be only a fragment of its pathway.

1. Anthranilate,tetrahydrobiopterin:oxygen oxidoreductase (3-hydroxylating), EC 1.14.16.3
   O2 + Anthranilate + Tetrahydrobiopterin → H2O + Dihydrobiopterin + 3-Hydroxyanthranilate  (cytosol)

2. 3-Hydroxyanthranilate:oxygen 3,4-oxidoreductase (decyclizing), EC 1.13.11.6
   O2 + 3-Hydroxyanthranilate → H+ + 2-Amino-3-carboxymuconate semialdehyde  (cytosol)

3. rxn02989
   2-Amino-3-carboxymuconate semialdehyde → H2O + Quinolinate  (cytosol)